Cardiolipin Biosynthesis CL(22:6(4Z,7Z,10Z,13Z,16Z,19Z)/18:0/18:0/18:0) (SMP0319630)

Organism: Mus musculus
Category: Metabolite Pathway / Metabolic

Summary:
Cardiolipin (CL) is an important component of the inner mitochondrial membrane where it constitutes about 20% of the total lipid composition. It is essential for the optimal function of numerous enzymes that are involved in mitochondrial energy metabolism (Wikipedia). Cardiolipin biosynthesis occurs mainly in the mitochondria, but there also exists an alternative synthesis route for CDP-diacylglycerol that takes place in the endoplasmic reticulum. This second route may supplement this pathway. All membrane-localized enzymes are coloured dark green in the image. First, dihydroxyacetone phosphate (or glycerone phosphate) from glycolysis is used by the cytosolic enzyme glycerol-3-phosphate dehydrogenase [NAD(+)] to synthesize sn-glycerol 3-phosphate. Second, the mitochondrial outer membrane enzyme glycerol-3-phosphate acyltransferase esterifies an acyl-group to the sn-1 position of sn-glycerol 3-phosphate to form 1-acyl-sn-glycerol 3-phosphate (lysophosphatidic acid or LPA). Third, the enzyme 1-acyl-sn-glycerol-3-phosphate acyltransferase converts LPA into phosphatidic acid (PA or 1,2-diacyl-sn-glycerol 3-phosphate) by esterifying an acyl-group to the sn-2 position of the glycerol backbone. PA is then transferred to the inner mitochondrial membrane to continue cardiolipin synthesis. Fourth, magnesium-dependent phosphatidate cytidylyltransferase catalyzes the conversion of PA into CDP-diacylglycerol. Fifth, CDP-diacylglycerol--glycerol-3-phosphate 3-phosphatidyltransferase synthesizes phosphatidylglycerophosphate (PGP). Sixth, phosphatidylglycerophosphatase and protein-tyrosine phosphatase dephosphorylates PGP to form phosphatidylglycerol (PG). Last, cardiolipin synthase catalyzes the synthesis of cardiolipin by transferring a phosphatidyl group from a second CDP-diacylglycerol to PG. It requires a divalent metal cation cofactor.

References:
PMID 3027100, PMID 3755721, PMID 3015943, PMID 1721057, PMID 16682971, PMID 16141072